Limonene and pinene degradation in Sulfolobus islandicus (strain M.16.27)
Subsystem of Path2Models BMID000000141054, a genome-scale metabolic model of Sulfolobus islandicus (strain M.16.27). It holds 1 reaction and 1 gene.
The model assigns no subsystems; reactions are grouped by the KEGG pathway of their KEGG reaction, so a group may be only a fragment of its pathway. Arrows are two-way because the pipeline did not curate directions.

1. Aldehyde:NAD+ oxidoreductase (MNXR4546_i), EC 1.2.1.3
   H2O + perillyl aldehyde + NAD(+) ⇌ 2 H(+) + NADH(2-) + perillate  (intracellular)
   Genes: aldhT